Pathway: Biotin metabolism - Listeria monocytogenes Finland 1998
KEGG pathway lms00780
Organism: Listeria monocytogenes Finland 1998 (Prokaryotes > Bacteria > Bacilli > Listeria)
Genes are placed on KEGG's reference pathway by orthology. The organism may not use every step.
Class: Metabolism > Metabolism of cofactors and vitamins

Biotin (vitamin H or vitamin B7) is the essential cofactor of biotin-dependent carboxylases, such as pyruvate carboxylase and acetyl-CoA carboxylase. Mammals cannot synthesize biotin, while in bacteria, fungi, and plants it is synthesized from pimelate thioester through different pathways. In E. coli and many organisms, pimelate thioester is derived from malonyl-ACP. The pathway starts with the methylation to malonyl-ACP methyl ester, followed by the fatty acid chain elongation cycle to form pimeloyl-ACP methyl ester, which is then demethylated to form pimeloyl-ACP. Pimeloyl-ACP is converted to biotin through the final four steps in the biotin bicyclic ring assembly, which are conserved among biotin-producing organisms. In B. subtilis, biotin is derived from pimeloyl-ACP formed by oxidative cleavage of long-chain acyl-ACPs. Some bacteria synthesize biotin from pimeloyl-CoA derived from pimelate. Biotin is covalently attached to biotin-dependent carboxylase by biotin protein ligase, also known as holocarboxylase synthase in mammals, to form an active holocarboxylase. After degradation of the biotinylated carboxylase into biocytin, it is further degraded by biotinidase to release free biotin, which is recycled in holocarboxylase synthesis. Biotin is catabolized by beta-oxidation of the valeric acid side chain or oxidation of sulfur in the heterocyclic ring.

[Pimeloyl-ACP biosynthesis, BioC-BioH pathway, malonyl-ACP => pimeloyl-ACP (module M00572, partly present)]
1) Malonyl-[acyl-carrier protein] => Malonyl-[acp] methyl ester. Reaction R09543. No gene is listed for this step.
2) Malonyl-[acp] methyl ester => 3-Ketoglutaryl-[acp] methyl ester. Malonyl-[acp] methyl ester + Malonyl-[acyl-carrier protein] <=> 3-Ketoglutaryl-[acp] methyl ester + CO2 + Acyl-carrier protein (R10115, EC 2.3.1.179). Catalysed by 3-oxoacyl-[acyl-carrier-protein] synthase II: LMLG_0856.
3) 3-Ketoglutaryl-[acp] methyl ester => 3-Hydroxyglutaryl-[acp] methyl ester. 3-Ketoglutaryl-[acp] methyl ester + NADPH + H+ <=> 3-Hydroxyglutaryl-[acp] methyl ester + NADP+ (R10116, EC 1.1.1.100). Catalysed by 3-oxoacyl-[acyl-carrier protein] reductase: LMLG_1731, LMLG_2050, LMLG_3025.
4) 3-Hydroxyglutaryl-[acp] methyl ester => Enoylglutaryl-[acp] methyl ester. 3-Hydroxyglutaryl-[acp] methyl ester <=> Enoylglutaryl-[acp] methyl ester + H2O (R10117, EC 4.2.1.59). Catalysed by 3-hydroxyacyl-[acyl-carrier-protein] dehydratase: LMLG_1877.
5) Enoylglutaryl-[acp] methyl ester => Glutaryl-[acp] methyl ester. Enoylglutaryl-[acp] methyl ester + NADPH + H+ <=> Glutaryl-[acp] methyl ester + NADP+ (R10118, EC 1.3.1.10). Catalysed by enoyl-[acyl-carrier protein] reductase I: LMLG_2712.
6) Glutaryl-[acp] methyl ester => 3-Ketopimeloyl-[acp] methyl ester. Glutaryl-[acp] methyl ester + Malonyl-[acyl-carrier protein] <=> 3-Ketopimeloyl-[acp] methyl ester + CO2 + Acyl-carrier protein (R10119, EC 2.3.1.179). Catalysed by 3-oxoacyl-[acyl-carrier-protein] synthase II: LMLG_0856.
7) 3-Ketopimeloyl-[acp] methyl ester => 3-Hydroxypimeloyl-[acp] methyl ester. 3-Ketopimeloyl-[acp] methyl ester + NADPH + H+ <=> 3-Hydroxypimeloyl-[acp] methyl ester + NADP+ (R10120, EC 1.1.1.100). Catalysed by 3-oxoacyl-[acyl-carrier protein] reductase: LMLG_1731, LMLG_2050, LMLG_3025.
8) 3-Hydroxypimeloyl-[acp] methyl ester => Enoylpimeloyl-[acp] methyl ester. 3-Hydroxypimeloyl-[acp] methyl ester <=> Enoylpimeloyl-[acp] methyl ester + H2O (R10121, EC 4.2.1.59). Catalysed by 3-hydroxyacyl-[acyl-carrier-protein] dehydratase: LMLG_1877.
9) Enoylpimeloyl-[acp] methyl ester => Pimeloyl-[acyl-carrier protein] methyl ester. Enoylpimeloyl-[acp] methyl ester + NADPH + H+ <=> Pimeloyl-[acyl-carrier protein] methyl ester + NADP+ (R10122, EC 1.3.1.10). Catalysed by enoyl-[acyl-carrier protein] reductase I: LMLG_2712.
10) Pimeloyl-[acyl-carrier protein] methyl ester => Pimeloyl-[acyl-carrier protein]. Reaction R09725. No gene is listed for this step.

[Further reactions]
* Biotin => Biotinyl-5'-AMP. ATP + Biotin <=> Diphosphate + Biotinyl-5'-AMP (R01074, EC 6.3.4.15). Catalysed by BirA family transcriptional regulator, biotin operon repressor / biotin---[acetyl-CoA-carboxylase] ligase: LMLG_2278.
* Biotinyl-5'-AMP => Holo-[carboxylase]. Biotinyl-5'-AMP + Apo-[carboxylase] <=> AMP + Holo-[carboxylase] (R05145, EC 6.3.4.15). Catalysed by BirA family transcriptional regulator, biotin operon repressor / biotin---[acetyl-CoA-carboxylase] ligase: LMLG_2278.

[Compounds on the reference map, across all species]
L-Lysine; Urea; Biotin; 7,8-Diaminononanoate; Pimeloyl-CoA; 8-Amino-7-oxononanoate; Malonyl-[acyl-carrier protein]; Biotinyl-CoA; Dethiobiotin; Pimelate; Biocytin; Biotinyl-5'-AMP; Holo-[carboxylase]; Malonyl-[acp] methyl ester; Pimeloyl-[acyl-carrier protein]; Pimeloyl-[acyl-carrier protein] methyl ester; 3-Ketoglutaryl-[acp] methyl ester; 3-Hydroxyglutaryl-[acp] methyl ester; Enoylglutaryl-[acp] methyl ester; Glutaryl-[acp] methyl ester; 3-Ketopimeloyl-[acp] methyl ester; 3-Hydroxypimeloyl-[acp] methyl ester; Enoylpimeloyl-[acp] methyl ester; Bisnorbiotin; Tetranorbiotin; Biotin sulfoxide; Biotin sulfone; Long-chain acyl-[acyl-carrier protein]; 8-Amino-7-(carboxyamino)nonanoate

[Related pathways]
* Fatty acid biosynthesis; Lysine degradation
